# 2-Oxocarboxylic acid metabolism - Geobacter sp. M18
KEGG pathway geb01210
Organism: Geobacter sp. M18 (Prokaryotes > Bacteria > Thermodesulfobacteriota > Geobacter)
Genes are placed on KEGG's reference pathway by orthology. The organism may not use every step.
Class: Pathway map

2-Oxocarboxylic acids, also called 2-oxo acids and alpha-keto acids, are the most elementary set of metabolites that includes pyruvate (2-oxopropanoate), 2-oxobutanoate, oxaloacetate (2-oxosuccinate) and 2-oxoglutarate. This diagram illustrates the architecture of chain extension and modification reaction modules for 2-oxocarboxylic acids. The chain extension module RM001 is a tricarboxylic pathway where acetyl-CoA derived carbon is used to extend the chain length by one. The chain modification modules RM002 (including RM032) and RM033, together with a reductive amination step (RC00006 or RC00036), generate basic and branched-chain amino acids, respectively. The modification module RM030 is used in the biosynthesis of glucosinolates, a class of plant secondary metabolites, for conversion to oxime followed by addition of thio-glucose moiety. Furthermore, the chain extension from 2-oxoadipate to 2-oxosuberate is followed by coenzyme B biosynthesis in methonogenic archaea.

## Valine/isoleucine biosynthesis, pyruvate => valine / 2-oxobutanoate => isoleucine (module M00019, complete in this genome)
Step 1: Pyruvate => (S)-2-Acetolactate. (S)-2-Acetolactate + CO2 <=> 2 Pyruvate (R00226, EC 2.2.1.6). Catalysed by acetolactate synthase I/II/III large subunit: GM18_2612; acetolactate synthase I/III small subunit: GM18_2611.
Step 2: (S)-2-Acetolactate <=> 3-Hydroxy-3-methyl-2-oxobutanoic acid (R05071, EC 1.1.1.86). Catalysed by ketol-acid reductoisomerase: GM18_2624.
Step 3: 3-Hydroxy-3-methyl-2-oxobutanoic acid => (R)-2,3-Dihydroxy-3-methylbutanoate. (R)-2,3-Dihydroxy-3-methylbutanoate + NADP+ <=> 3-Hydroxy-3-methyl-2-oxobutanoic acid + NADPH + H+ (R04440, EC 1.1.1.86). Catalysed by ketol-acid reductoisomerase: GM18_2624.
Alternative to steps 2-3: (S)-2-Acetolactate => (R)-2,3-Dihydroxy-3-methylbutanoate. (R)-2,3-Dihydroxy-3-methylbutanoate + NADP+ <=> (S)-2-Acetolactate + NADPH + H+ (R04439, EC 1.1.1.86). Catalysed by ketol-acid reductoisomerase: GM18_2624.
Step 4: (R)-2,3-Dihydroxy-3-methylbutanoate => 3-Methyl-2-oxobutanoic acid. (R)-2,3-Dihydroxy-3-methylbutanoate <=> 3-Methyl-2-oxobutanoic acid + H2O (R04441, EC 4.2.1.9). Catalysed by dihydroxy-acid dehydratase: GM18_2613.
Step 5: 3-Methyl-2-oxobutanoic acid <=> L-Valine. L-Valine + 2-Oxoglutarate <=> 3-Methyl-2-oxobutanoic acid + L-Glutamate (R01214, EC 2.6.1.42). Catalysed by branched-chain amino acid aminotransferase: GM18_3785.
Step 6: New starting compound: 2-Oxobutanoate => (S)-2-Aceto-2-hydroxybutanoate. Pyruvate + 2-Oxobutanoate <=> (S)-2-Aceto-2-hydroxybutanoate + CO2 (R08648, EC 2.2.1.6). Catalysed by acetolactate synthase I/II/III large subunit: GM18_2612; acetolactate synthase I/III small subunit: GM18_2611.
Step 7: (S)-2-Aceto-2-hydroxybutanoate <=> (R)-3-Hydroxy-3-methyl-2-oxopentanoate (R05069, EC 1.1.1.86). Catalysed by ketol-acid reductoisomerase: GM18_2624.
Step 8: (R)-3-Hydroxy-3-methyl-2-oxopentanoate => (R)-2,3-Dihydroxy-3-methylpentanoate. (R)-2,3-Dihydroxy-3-methylpentanoate + NADP+ <=> (R)-3-Hydroxy-3-methyl-2-oxopentanoate + NADPH + H+ (R05068, EC 1.1.1.86). Catalysed by ketol-acid reductoisomerase: GM18_2624.
Step 9: (R)-2,3-Dihydroxy-3-methylpentanoate => (S)-3-Methyl-2-oxopentanoic acid. (R)-2,3-Dihydroxy-3-methylpentanoate <=> (S)-3-Methyl-2-oxopentanoic acid + H2O (R05070, EC 4.2.1.9). Catalysed by dihydroxy-acid dehydratase: GM18_2613.
Step 10: (S)-3-Methyl-2-oxopentanoic acid <=> L-Isoleucine. L-Isoleucine + 2-Oxoglutarate <=> (S)-3-Methyl-2-oxopentanoic acid + L-Glutamate (R02199, EC 2.6.1.42). Catalysed by branched-chain amino acid aminotransferase: GM18_3785.

## Citrate cycle, first carbon oxidation, oxaloacetate => 2-oxoglutarate (module M00010, complete in this genome)
Step 1: Oxaloacetate + Acetyl-CoA => Citrate. Citrate + CoA <=> Acetyl-CoA + H2O + Oxaloacetate (R00351, EC 2.3.3.1). Catalysed by citrate synthase: GM18_1484.
Step 2: Citrate => Isocitrate. Citrate <=> cis-Aconitate + H2O (R01325, EC 4.2.1.3). Catalysed by aconitate hydratase: GM18_1971, GM18_2068; aconitate hydratase 2 / 2-methylisocitrate dehydratase: GM18_1155. Then: Isocitrate <=> cis-Aconitate + H2O (R01900, EC 4.2.1.3). Catalysed by aconitate hydratase: GM18_1971, GM18_2068; aconitate hydratase 2 / 2-methylisocitrate dehydratase: GM18_1155. Alternatively: Citrate <=> Isocitrate (R01324, EC 4.2.1.3). Catalysed by aconitate hydratase: GM18_1971, GM18_2068; aconitate hydratase 2 / 2-methylisocitrate dehydratase: GM18_1155.
Step 3: Isocitrate => 2-Oxoglutarate. Isocitrate + NADP+ <=> Oxalosuccinate + NADPH + H+ (R01899, EC 1.1.1.42). Catalysed by isocitrate dehydrogenase: GM18_2788. Then: Oxalosuccinate <=> 2-Oxoglutarate + CO2 (R00268, EC 1.1.1.42). Catalysed by isocitrate dehydrogenase: GM18_2788. Alternatively: Isocitrate + NADP+ <=> 2-Oxoglutarate + CO2 + NADPH + H+ (R00267, EC 1.1.1.42). Catalysed by isocitrate dehydrogenase: GM18_2788.

## Ornithine biosynthesis, glutamate => ornithine (module M00028, complete in this genome)
Step 1: L-Glutamate => N-Acetyl-L-glutamate. Acetyl-CoA + L-Glutamate <=> CoA + N-Acetyl-L-glutamate (R00259, EC 2.3.1.1). Catalysed by amino-acid N-acetyltransferase: GM18_2301; glutamate N-acetyltransferase / amino-acid N-acetyltransferase: GM18_1362.
Step 2: N-Acetyl-L-glutamate => N-Acetyl-L-glutamate 5-phosphate. ATP + N-Acetyl-L-glutamate <=> ADP + N-Acetyl-L-glutamate 5-phosphate (R02649, EC 2.7.2.8). Catalysed by acetylglutamate kinase: GM18_4093.
Step 3: N-Acetyl-L-glutamate 5-phosphate => N-Acetyl-L-glutamate 5-semialdehyde. N-Acetyl-L-glutamate 5-semialdehyde + Orthophosphate + NADP+ <=> N-Acetyl-L-glutamate 5-phosphate + NADPH + H+ (R03443, EC 1.2.1.38). Catalysed by N-acetyl-gamma-glutamyl-phosphate reductase: GM18_0814.
Step 4: N-Acetyl-L-glutamate 5-semialdehyde => N-Acetylornithine. N-Acetylornithine + 2-Oxoglutarate <=> N-Acetyl-L-glutamate 5-semialdehyde + L-Glutamate (R02283, EC 2.6.1.11). Catalysed by acetylornithine/N-succinyldiaminopimelate aminotransferase: GM18_4094.
Step 5: N-Acetylornithine => L-Ornithine. N-Acetylornithine + H2O <=> Acetate + L-Ornithine (R00669, EC 3.5.1.16). Catalysed by acetylornithine deacetylase: GM18_3179. Alternatively: N-Acetylornithine + L-Glutamate <=> L-Ornithine + N-Acetyl-L-glutamate (R02282, EC 2.3.1.35). Catalysed by glutamate N-acetyltransferase / amino-acid N-acetyltransferase: GM18_1362.

## Leucine biosynthesis, 2-oxoisovalerate => 2-oxoisocaproate (module M00432, complete in this genome)
Step 1: 3-Methyl-2-oxobutanoic acid + Acetyl-CoA => alpha-Isopropylmalate. alpha-Isopropylmalate + CoA <=> Acetyl-CoA + 3-Methyl-2-oxobutanoic acid + H2O (R01213, EC 2.3.3.13). Catalysed by 2-isopropylmalate synthase: GM18_1123, GM18_2608.
Step 2: alpha-Isopropylmalate => (2R,3S)-3-Isopropylmalate. alpha-Isopropylmalate <=> 2-Isopropylmaleate + H2O (R03968, EC 4.2.1.33). Catalysed by 3-isopropylmalate/(R)-2-methylmalate dehydratase large subunit: GM18_2603; 3-isopropylmalate/(R)-2-methylmalate dehydratase small subunit: GM18_2602. Then: (2R,3S)-3-Isopropylmalate <=> 2-Isopropylmaleate + H2O (R04001, EC 4.2.1.33). Catalysed by 3-isopropylmalate/(R)-2-methylmalate dehydratase large subunit: GM18_2603; 3-isopropylmalate/(R)-2-methylmalate dehydratase small subunit: GM18_2602.
Step 3: (2R,3S)-3-Isopropylmalate => 4-Methyl-2-oxopentanoate. (2R,3S)-3-Isopropylmalate + NAD+ <=> (2S)-2-Isopropyl-3-oxosuccinate + NADH + H+ (R04426, EC 1.1.1.85). Catalysed by 3-isopropylmalate dehydrogenase: GM18_0806. Then: 4-Methyl-2-oxopentanoate + CO2 <=> (2S)-2-Isopropyl-3-oxosuccinate (R01652). Non-enzymatic.

## Pyruvate oxidation, pyruvate => acetyl-CoA (module M00307, complete in this genome)
Step 1: Pyruvate + Thiamin diphosphate => 2-(alpha-Hydroxyethyl)thiamine diphosphate. Pyruvate + Thiamin diphosphate <=> 2-(alpha-Hydroxyethyl)thiamine diphosphate + CO2 (R00014, EC 1.2.4.1, 2.2.1.6). Catalysed by pyruvate dehydrogenase E1 component subunit alpha: GM18_1972, GM18_3920; pyruvate dehydrogenase E1 component subunit beta: GM18_1973, GM18_3919; acetolactate synthase I/II/III large subunit: GM18_2612; acetolactate synthase I/III small subunit: GM18_2611.
Step 2: 2-(alpha-Hydroxyethyl)thiamine diphosphate + Enzyme N6-(lipoyl)lysine <=> [Dihydrolipoyllysine-residue acetyltransferase] S-acetyldihydrolipoyllysine + Thiamin diphosphate (R03270, EC 1.2.4.1). Catalysed by pyruvate dehydrogenase E1 component subunit alpha: GM18_1972, GM18_3920; pyruvate dehydrogenase E1 component subunit beta: GM18_1973, GM18_3919.
Step 3: [Dihydrolipoyllysine-residue acetyltransferase] S-acetyldihydrolipoyllysine => Acetyl-CoA + Enzyme N6-(dihydrolipoyl)lysine. Acetyl-CoA + Enzyme N6-(dihydrolipoyl)lysine <=> CoA + [Dihydrolipoyllysine-residue acetyltransferase] S-acetyldihydrolipoyllysine (R02569, EC 2.3.1.12). Catalysed by pyruvate dehydrogenase E2 component (dihydrolipoyllysine-residue acetyltransferase): GM18_1974, GM18_3918.
Alternative to steps 1-3: Pyruvate => Acetyl-CoA. Pyruvate + CoA + NAD+ <=> Acetyl-CoA + CO2 + NADH + H+ (R00209, EC 1.2.1.104). Catalysed by pyruvate dehydrogenase E1 component subunit alpha: GM18_1972, GM18_3920; pyruvate dehydrogenase E1 component subunit beta: GM18_1973, GM18_3919; dihydrolipoyl dehydrogenase: GM18_3645; pyruvate dehydrogenase E2 component (dihydrolipoyllysine-residue acetyltransferase): GM18_1974, GM18_3918. Alternatively: 2 Reduced ferredoxin + Acetyl-CoA + CO2 + 2 H+ <=> 2 Oxidized ferredoxin + Pyruvate + CoA (R01196, EC 1.2.7.1, 1.2.7.11). Catalysed by 2-oxoglutarate/2-oxoacid ferredoxin oxidoreductase subunit alpha: GM18_2785, GM18_3059; 2-oxoglutarate/2-oxoacid ferredoxin oxidoreductase subunit beta: GM18_2784, GM18_3058; pyruvate-ferredoxin/flavodoxin oxidoreductase: GM18_0172, GM18_3272. Alternatively: Pyruvate + CoA + Oxidized flavodoxin <=> Acetyl-CoA + CO2 + Reduced flavodoxin (R10866, EC 1.2.8.1). Catalysed by pyruvate-ferredoxin/flavodoxin oxidoreductase: GM18_0172, GM18_3272.
Step 4: Enzyme N6-(dihydrolipoyl)lysine => Enzyme N6-(lipoyl)lysine. Enzyme N6-(dihydrolipoyl)lysine + NAD+ <=> Enzyme N6-(lipoyl)lysine + NADH + H+ (R07618, EC 1.8.1.4). Catalysed by dihydrolipoyl dehydrogenase: GM18_3645.

## Isoleucine biosynthesis, pyruvate => 2-oxobutanoate (module M00535, partly present)
Step 1: Pyruvate => (R)-2-Methylmalate. Reaction R07399. No gene is listed for this step.
Step 2: (R)-2-Methylmalate => 2-Methylmaleate. (R)-2-Methylmalate <=> 2-Methylmaleate + H2O (R03896, EC 4.2.1.35). Catalysed by 3-isopropylmalate/(R)-2-methylmalate dehydratase large subunit: GM18_2603; 3-isopropylmalate/(R)-2-methylmalate dehydratase small subunit: GM18_2602.
Step 3: 2-Methylmaleate => D-erythro-3-Methylmalate. 2-Methylmaleate + H2O <=> D-erythro-3-Methylmalate (R03898, EC 4.2.1.35). Catalysed by 3-isopropylmalate/(R)-2-methylmalate dehydratase large subunit: GM18_2603; 3-isopropylmalate/(R)-2-methylmalate dehydratase small subunit: GM18_2602.
Step 4: D-erythro-3-Methylmalate => 2-Oxobutanoate. 2-Oxobutanoate + CO2 + NADH + H+ <=> D-erythro-3-Methylmalate + NAD+ (R00994, EC 1.1.1.85). Catalysed by 3-isopropylmalate dehydrogenase: GM18_0806.

## Further reactions
L-Aspartate => 4-Phospho-L-aspartate. ATP + L-Aspartate <=> ADP + 4-Phospho-L-aspartate (R00480, EC 2.7.2.4). Catalysed by aspartate kinase: GM18_1122.
4-Phospho-L-aspartate => L-Aspartate 4-semialdehyde. L-Aspartate 4-semialdehyde + Orthophosphate + NADP+ <=> 4-Phospho-L-aspartate + NADPH + H+ (R02291, EC 1.2.1.11). Catalysed by aspartate-semialdehyde dehydrogenase: GM18_0809, GM18_0810.
2-Oxoglutarate <=> L-Glutamate. L-Alanine + 2-Oxoglutarate <=> Pyruvate + L-Glutamate (R00258, EC 2.6.1.2). Catalysed by alanine-synthesizing transaminase: GM18_3726.
Links 2-Oxoglutarate + L-Phenylalanine and L-Glutamate + Phenylpyruvate. L-Phenylalanine + 2-Oxoglutarate <=> Phenylpyruvate + L-Glutamate (R00694, EC 2.6.1.1). Catalysed by aspartate aminotransferase: GM18_3370.
Links 2-Oxoglutarate + L-Tyrosine and L-Glutamate + 3-(4-Hydroxyphenyl)pyruvate. L-Tyrosine + 2-Oxoglutarate <=> 3-(4-Hydroxyphenyl)pyruvate + L-Glutamate (R00734, EC 2.6.1.1). Catalysed by aspartate aminotransferase: GM18_3370.
2-Oxoglutarate => Succinyl-CoA. 2 Reduced ferredoxin + Succinyl-CoA + CO2 + 2 H+ <=> 2 Oxidized ferredoxin + 2-Oxoglutarate + CoA (R01197, EC 1.2.7.11, 1.2.7.3). Catalysed by 2-oxoglutarate/2-oxoacid ferredoxin oxidoreductase subunit alpha: GM18_2785, GM18_3059; 2-oxoglutarate/2-oxoacid ferredoxin oxidoreductase subunit beta: GM18_2784, GM18_3058; 2-oxoglutarate ferredoxin oxidoreductase subunit delta: GM18_2786, GM18_3060; 2-oxoglutarate ferredoxin oxidoreductase subunit gamma: GM18_2783, GM18_3057.
2-Oxoglutarate => Succinyl-CoA. 2-Oxoglutarate + CoA + NAD+ <=> Succinyl-CoA + CO2 + NADH + H+ (R08549, EC 1.2.1.105). Catalysed by 2-oxoglutarate dehydrogenase E1 component: GM18_3647; dihydrolipoyl dehydrogenase: GM18_3645; 2-oxoglutarate dehydrogenase E2 component (dihydrolipoamide succinyltransferase): GM18_3646.
2-Oxoadipate => Glutaryl-CoA. 2-Oxoadipate + CoA + NAD+ <=> Glutaryl-CoA + CO2 + NADH + H+ (R01933, EC 1.2.1.-). Catalysed by dihydrolipoyl dehydrogenase: GM18_3645; 2-oxoglutarate dehydrogenase E2 component (dihydrolipoamide succinyltransferase): GM18_3646.
3-Methyl-2-oxobutanoic acid => 2-Methylpropanoyl-CoA. 3-Methyl-2-oxobutanoic acid + CoA + NAD+ <=> 2-Methylpropanoyl-CoA + CO2 + NADH + H+ (R01210, EC 1.2.1.25). Catalysed by dihydrolipoyl dehydrogenase: GM18_3645.
2-Oxobutanoate <=> (S)-2-Aminobutanoate. (S)-2-Aminobutanoate + 2-Oxoglutarate <=> 2-Oxobutanoate + L-Glutamate (R10991, EC 2.6.1.42). Catalysed by branched-chain amino acid aminotransferase: GM18_3785.
(S)-3-Methyl-2-oxopentanoic acid => (S)-2-Methylbutanoyl-CoA. (S)-3-Methyl-2-oxopentanoic acid + CoA + NAD+ <=> (S)-2-Methylbutanoyl-CoA + CO2 + NADH + H+ (R03171, EC 1.2.1.25). Catalysed by dihydrolipoyl dehydrogenase: GM18_3645.
Oxaloacetate <=> L-Aspartate. L-Aspartate + 2-Oxoglutarate <=> Oxaloacetate + L-Glutamate (R00355, EC 2.6.1.1). Catalysed by aspartate aminotransferase: GM18_3370.
alpha-Isopropylmalate => (2R,3S)-3-Isopropylmalate. (2R,3S)-3-Isopropylmalate <=> alpha-Isopropylmalate (R10170, EC 4.2.1.33). Catalysed by 3-isopropylmalate/(R)-2-methylmalate dehydratase large subunit: GM18_2603; 3-isopropylmalate/(R)-2-methylmalate dehydratase small subunit: GM18_2602.
(2R,3S)-3-Isopropylmalate => 4-Methyl-2-oxopentanoate. (2R,3S)-3-Isopropylmalate + NAD+ <=> 4-Methyl-2-oxopentanoate + CO2 + NADH + H+ (R10052, EC 1.1.1.85). Catalysed by 3-isopropylmalate dehydrogenase: GM18_0806.
4-Methyl-2-oxopentanoate <=> L-Leucine. L-Leucine + 2-Oxoglutarate <=> 4-Methyl-2-oxopentanoate + L-Glutamate (R01090, EC 2.6.1.42). Catalysed by branched-chain amino acid aminotransferase: GM18_3785.
4-Methyl-2-oxopentanoate => 3-Methylbutanoyl-CoA. 4-Methyl-2-oxopentanoate + CoA + NAD+ <=> 3-Methylbutanoyl-CoA + CO2 + NADH + H+ (R01651, EC 1.2.1.25). Catalysed by dihydrolipoyl dehydrogenase: GM18_3645.
2-(2'-Methylthio)ethylmalic acid <=> 3-(2'-Methylthio)ethylmalic acid (R08620, EC 4.2.1.170). Catalysed by 3-isopropylmalate/(R)-2-methylmalate dehydratase large subunit: GM18_2603.
Links 2-Oxo-5-methylthiopentanoic acid and Homomethionine. 2-Oxo-5-methylthiopentanoic acid + L-Amino acid <=> Homomethionine + 2-Oxo acid (R08622, EC 2.6.1.-). Catalysed by branched-chain amino acid aminotransferase: GM18_3785.
2-(3'-Methylthio)propylmalic acid <=> 3-(3'-Methylthio)propylmalic acid (R08624, EC 4.2.1.170). Catalysed by 3-isopropylmalate/(R)-2-methylmalate dehydratase large subunit: GM18_2603.
Links 2-Oxo-6-methylthiohexanoic acid and Dihomomethionine. 2-Oxo-6-methylthiohexanoic acid + L-Amino acid <=> Dihomomethionine + 2-Oxo acid (R08626, EC 2.6.1.-). Catalysed by branched-chain amino acid aminotransferase: GM18_3785.
2-(4'-Methylthio)butylmalic acid <=> 3-(4'-Methylthio)butylmalic acid (R08628, EC 4.2.1.170). Catalysed by 3-isopropylmalate/(R)-2-methylmalate dehydratase large subunit: GM18_2603.
2-(5'-Methylthio)pentylmalic acid <=> 3-(5'-Methylthio)pentylmalic acid (R08634, EC 4.2.1.170). Catalysed by 3-isopropylmalate/(R)-2-methylmalate dehydratase large subunit: GM18_2603.
2-(6'-Methylthio)hexylmalic acid <=> 3-(6'-Methylthio)hexylmalic acid (R08641, EC 4.2.1.170). Catalysed by 3-isopropylmalate/(R)-2-methylmalate dehydratase large subunit: GM18_2603.
2-(7'-Methylthio)heptylmalic acid <=> 3-(7'-Methylthio)heptylmalic acid (R08645, EC 4.2.1.170). Catalysed by 3-isopropylmalate/(R)-2-methylmalate dehydratase large subunit: GM18_2603.

## Modules complete in this genome
Valine/isoleucine biosynthesis, pyruvate => valine / 2-oxobutanoate => isoleucine (M00019)
Ornithine biosynthesis, glutamate => ornithine (M00028)
Citrate cycle, first carbon oxidation, oxaloacetate => 2-oxoglutarate (M00010)
Citrate cycle, second carbon oxidation, 2-oxoglutarate => oxaloacetate (M00011)
Leucine biosynthesis, 2-oxoisovalerate => 2-oxoisocaproate (M00432)
Pyruvate oxidation, pyruvate => acetyl-CoA (M00307)
